Biosynthesis of secondary metabolites - Geobacillus sp. WCH70 (part 2 of 2)
KEGG pathway gwc01110
Organism: Geobacillus sp. WCH70 (Prokaryotes > Bacteria > Bacilli > Geobacillus)
Projected from a reference pathway through KEGG orthologs, so not all of it need apply to this organism.

[Further reactions]
  Malonyl-CoA <=> Dodecanoyl-[acyl-carrier protein]. Malonyl-CoA + Acetyl-CoA <=> Dodecanoyl-[acyl-carrier protein] (R11671). Catalysed by 3-oxoacyl-[acyl-carrier protein] reductase: GWCH70_0923, GWCH70_1081, GWCH70_1182, GWCH70_1779, GWCH70_2699; enoyl-[acyl-carrier protein] reductase I: GWCH70_0780; [acyl-carrier-protein] S-malonyltransferase: GWCH70_1080.
  L-Aspartate <=> Oxaloacetate. L-Aspartate + 2-Oxoglutarate <=> Oxaloacetate + L-Glutamate (R00355, EC 2.6.1.1). Catalysed by aspartate aminotransferase: GWCH70_2112.
  Oxaloacetate <=> Phosphoenolpyruvate. ATP + Oxaloacetate <=> ADP + Phosphoenolpyruvate + CO2 (R00341, EC 4.1.1.49). Catalysed by phosphoenolpyruvate carboxykinase (ATP): GWCH70_2779.
  Phosphoenolpyruvate + Glycerone <=> Pyruvate + Glycerone phosphate (R01012, EC 2.7.1.121). Catalysed by phosphoenolpyruvate---glycerone phosphotransferase subunit DhaK: GWCH70_1342.
  sn-Glycerol 1-phosphate <=> Heptaprenylglyceryl phosphate. sn-Glycerol 1-phosphate + all-trans-Heptaprenyl diphosphate <=> Heptaprenylglyceryl phosphate + Diphosphate (R12699, EC 2.5.1.-). Catalysed by heptaprenylglyceryl phosphate synthase: GWCH70_0269.
  Heptaprenylglycerol <=> Diacetylheptaprenylglycerol. Heptaprenylglycerol + 2 Acetyl-CoA <=> Diacetylheptaprenylglycerol + 2 CoA (R12701, EC 2.3.1.-). Catalysed by heptaprenylglycerol acetyltransferase: GWCH70_2983.
  Pyruvate <=> Phosphoenolpyruvate. ATP + Pyruvate <=> ADP + Phosphoenolpyruvate (R00200, EC 2.7.1.40). Catalysed by pyruvate kinase: GWCH70_2685.
  Pyruvate <=> Acetyl-CoA. Pyruvate + CoA + NAD+ <=> Acetyl-CoA + CO2 + NADH + H+ (R00209, EC 1.2.1.104). Catalysed by pyruvate dehydrogenase E1 component subunit alpha: GWCH70_0952, GWCH70_3161; pyruvate dehydrogenase E1 component subunit beta: GWCH70_0953, GWCH70_3160; dihydrolipoyl dehydrogenase: GWCH70_0955, GWCH70_2306; pyruvate dehydrogenase E2 component (dihydrolipoyllysine-residue acetyltransferase): GWCH70_0954, GWCH70_3162.
  Pyruvate <=> Acetyl-CoA. 2 Reduced ferredoxin + Acetyl-CoA + CO2 + 2 H+ <=> 2 Oxidized ferredoxin + Pyruvate + CoA (R01196, EC 1.2.7.11). Catalysed by 2-oxoglutarate/2-oxoacid ferredoxin oxidoreductase subunit alpha: GWCH70_1195; 2-oxoglutarate/2-oxoacid ferredoxin oxidoreductase subunit beta: GWCH70_1196.
  L-Tyrosine <=> 3-(4-Hydroxyphenyl)pyruvate. L-Tyrosine + 2-Oxoglutarate <=> 3-(4-Hydroxyphenyl)pyruvate + L-Glutamate (R00734, EC 2.6.1.1, 2.6.1.9). Catalysed by aspartate aminotransferase: GWCH70_2112; histidinol-phosphate aminotransferase: GWCH70_2137.
  Dimethylallyl diphosphate <=> tRNA containing 6-isopentenyladenosine. Dimethylallyl diphosphate + tRNA adenine <=> Diphosphate + tRNA containing 6-isopentenyladenosine (R01122, EC 2.5.1.75). Catalysed by tRNA dimethylallyltransferase: GWCH70_1222.
  Dimethylallyl diphosphate <=> 1-Hydroxy-2-methyl-2-butenyl 4-diphosphate. Dimethylallyl diphosphate + 2 Oxidized ferredoxin + H2O <=> 1-Hydroxy-2-methyl-2-butenyl 4-diphosphate + 2 Reduced ferredoxin + 2 H+ (R08210, EC 1.17.7.4). Catalysed by 4-hydroxy-3-methylbut-2-en-1-yl diphosphate reductase: GWCH70_2409.
  Menaquinone <=> Menaquinol. Menaquinone + H+ + NADH <=> Menaquinol + NAD+ (R02964, EC 1.6.5.2). Catalysed by NAD(P)H dehydrogenase (quinone): GWCH70_0518.
  Phylloquinol <=> Phylloquinone. Phylloquinone + NADH + H+ <=> Phylloquinol + NAD+ (R03816, EC 1.6.5.2). Catalysed by NAD(P)H dehydrogenase (quinone): GWCH70_0518.
  L-Valine <=> 3-Methyl-2-oxobutanoic acid. L-Valine + H2O + NAD+ <=> 3-Methyl-2-oxobutanoic acid + Ammonia + NADH + H+ (R01434, EC 1.4.1.9). Catalysed by leucine dehydrogenase: GWCH70_2308.
  L-Isoleucine <=> (S)-3-Methyl-2-oxopentanoic acid. L-Isoleucine + NAD+ + H2O <=> (S)-3-Methyl-2-oxopentanoic acid + Ammonia + NADH + H+ (R02196, EC 1.4.1.9). Catalysed by leucine dehydrogenase: GWCH70_2308.
  2-Oxoglutarate <=> Succinyl-CoA. 2 Reduced ferredoxin + Succinyl-CoA + CO2 + 2 H+ <=> 2 Oxidized ferredoxin + 2-Oxoglutarate + CoA (R01197, EC 1.2.7.11, 1.2.7.3). Catalysed by 2-oxoglutarate/2-oxoacid ferredoxin oxidoreductase subunit alpha: GWCH70_1195; 2-oxoglutarate/2-oxoacid ferredoxin oxidoreductase subunit beta: GWCH70_1196.
  2-Oxoglutarate <=> Succinyl-CoA. 2-Oxoglutarate + CoA + NAD+ <=> Succinyl-CoA + CO2 + NADH + H+ (R08549, EC 1.2.1.105). Catalysed by 2-oxoglutarate dehydrogenase E1 component: GWCH70_0919; dihydrolipoyl dehydrogenase: GWCH70_0955, GWCH70_2306; 2-oxoglutarate dehydrogenase E2 component (dihydrolipoamide succinyltransferase): GWCH70_0920.
  L-Glutamate <=> 2-Oxoglutarate. 2 L-Glutamate + NADP+ <=> L-Glutamine + 2-Oxoglutarate + NADPH + H+ (R00114, EC 1.4.1.13). Catalysed by glutamate synthase (NADPH) large chain: GWCH70_0484, GWCH70_1346; glutamate synthase (NADPH) small chain: GWCH70_1347.
  L-Glutamate <=> L-Glutamyl 5-phosphate. ATP + L-Glutamate <=> ADP + L-Glutamyl 5-phosphate (R00239, EC 2.7.2.11). Catalysed by glutamate 5-kinase: GWCH70_2016.
  L-Glutamate <=> N-Acetyl-L-glutamate. Acetyl-CoA + L-Glutamate <=> CoA + N-Acetyl-L-glutamate (R00259, EC 2.3.1.1). Catalysed by glutamate N-acetyltransferase / amino-acid N-acetyltransferase: GWCH70_0737.
  N-Acetyl-L-glutamate <=> N-Acetyl-L-glutamate 5-phosphate. ATP + N-Acetyl-L-glutamate <=> ADP + N-Acetyl-L-glutamate 5-phosphate (R02649, EC 2.7.2.8). Catalysed by acetylglutamate kinase: GWCH70_0738.
  Uroporphyrinogen I <=> Coproporphyrinogen I. Uroporphyrinogen I <=> Coproporphyrinogen I + 4 CO2 (R04972, EC 4.1.1.37). Catalysed by uroporphyrinogen decarboxylase: GWCH70_0649.
  Coproporphyrinogen III <=> Coproporphyrin III. Coproporphyrinogen III + 3 Oxygen <=> Coproporphyrin III + 3 Hydrogen peroxide (R04178, EC 1.3.3.15). Catalysed by protoporphyrinogen/coproporphyrinogen III oxidase: GWCH70_0651.
  Heme <=> Heme O. Heme + H2O + trans,trans-Farnesyl diphosphate <=> Heme O + Diphosphate (R07411, EC 2.5.1.141). Catalysed by heme o synthase: GWCH70_0982.
  Heme O <=> Heme A. Heme O + H2O + 2 Acceptor <=> Heme A + 2 Reduced acceptor (R07412, EC 1.17.99.9). Catalysed by heme a synthase: GWCH70_0981.
  3-Phospho-D-glycerate <=> 3-Phospho-D-glyceroyl phosphate. ATP + 3-Phospho-D-glycerate <=> ADP + 3-Phospho-D-glyceroyl phosphate (R01512, EC 2.7.2.3). Catalysed by phosphoglycerate kinase: GWCH70_2961.
  3-Phospho-D-glycerate <=> 3-Phosphonooxypyruvate. 3-Phospho-D-glycerate + NAD+ <=> 3-Phosphonooxypyruvate + NADH + H+ (R01513, EC 1.1.1.95). Catalysed by D-3-phosphoglycerate dehydrogenase / 2-oxoglutarate reductase: GWCH70_2197.
  L-Serine <=> Pyruvate. L-Serine <=> Pyruvate + Ammonia (R00220, EC 4.3.1.17, 4.3.1.19). Catalysed by L-serine dehydratase: GWCH70_1075, GWCH70_1076; threonine dehydratase: GWCH70_1584, GWCH70_1852.
  O-Phospho-L-serine <=> 3-Phosphonooxypyruvate. O-Phospho-L-serine + 2-Oxoglutarate <=> 3-Phosphonooxypyruvate + L-Glutamate (R04173, EC 2.6.1.52). Catalysed by phosphoserine aminotransferase: GWCH70_0638.
  L-Cystathionine <=> L-Cysteine. L-Cystathionine + H2O <=> L-Cysteine + Ammonia + 2-Oxobutanoate (R01001, EC 4.4.1.1). Catalysed by cystathionine gamma-lyase / homocysteine desulfhydrase: GWCH70_2474.
  L-Cystathionine <=> L-Homocysteine. L-Cystathionine + H2O <=> L-Homocysteine + Ammonia + Pyruvate (R01286, EC 4.4.1.13). Catalysed by cysteine-S-conjugate beta-lyase: GWCH70_0802; cysteine-S-conjugate beta-lyase: GWCH70_2864.
  L-Homocysteine <=> L-Methionine. 5-Methyltetrahydrofolate + L-Homocysteine <=> Tetrahydrofolate + L-Methionine (R00946, EC 2.1.1.13). Catalysed by 5-methyltetrahydrofolate--homocysteine methyltransferase: GWCH70_0707; methionine synthase / methylenetetrahydrofolate reductase (NADH): GWCH70_0708.
  2-(2'-Methylthio)ethylmalic acid <=> 3-(2'-Methylthio)ethylmalic acid (R08620, EC 4.2.1.170). Catalysed by 3-isopropylmalate/(R)-2-methylmalate dehydratase large subunit: GWCH70_2591.
  2-Oxo-5-methylthiopentanoic acid <=> Homomethionine. 2-Oxo-5-methylthiopentanoic acid + L-Amino acid <=> Homomethionine + 2-Oxo acid (R08622, EC 2.6.1.-). Catalysed by branched-chain amino acid aminotransferase: GWCH70_2597.
  D-Glycerate <=> 2-Phospho-D-glycerate. D-Glycerate + ATP <=> 2-Phospho-D-glycerate + ADP (R08572, EC 2.7.1.165). Catalysed by glycerate 2-kinase: GWCH70_3398.
  2-Phospho-D-glycerate <=> Phosphoenolpyruvate. 2-Phospho-D-glycerate <=> Phosphoenolpyruvate + H2O (R00658, EC 4.2.1.11). Catalysed by enolase 1/2/3: GWCH70_2958.
  2-Phospho-D-glycerate <=> 3-Phospho-D-glycerate (R01518, EC 5.4.2.11, 5.4.2.12). Catalysed by 2,3-bisphosphoglycerate-dependent phosphoglycerate mutase: GWCH70_1977; 2,3-bisphosphoglycerate-independent phosphoglycerate mutase: GWCH70_2959.
  Ammonia <=> L-Glutamine. L-Glutamine + H2O <=> L-Glutamate + Ammonia (R00256, EC 3.5.1.2, 6.3.5.5). Catalysed by glutaminase: GWCH70_2044; carbamoyl-phosphate synthase large subunit: GWCH70_0741, GWCH70_1047, GWCH70_3255; carbamoyl-phosphate synthase small subunit: GWCH70_0740, GWCH70_1046; phosphoribosylformylglycinamidine synthase subunit PurQ / glutaminase: GWCH70_0258.
  L-Proline <=> (S)-1-Pyrroline-5-carboxylate. L-Proline + NAD+ <=> (S)-1-Pyrroline-5-carboxylate + NADH + H+ (R01248, EC 1.5.1.2). Catalysed by pyrroline-5-carboxylate reductase: GWCH70_2273.
  L-Proline <=> (S)-1-Pyrroline-5-carboxylate. L-Proline + NADP+ <=> (S)-1-Pyrroline-5-carboxylate + NADPH + H+ (R01251, EC 1.5.1.2). Catalysed by pyrroline-5-carboxylate reductase: GWCH70_2273.
  L-Proline <=> (S)-1-Pyrroline-5-carboxylate. L-Proline + Quinone <=> (S)-1-Pyrroline-5-carboxylate + Hydroquinone (R01253, EC 1.5.5.2). Catalysed by proline dehydrogenase: GWCH70_2939.
  ATP + Glycerol <=> ADP + sn-Glycerol 3-phosphate (R00847, EC 2.7.1.30). Catalysed by glycerol kinase: GWCH70_1268.
  Links D-Glyceraldehyde and D-Glycerate. D-Glyceraldehyde + NAD+ + H2O <=> D-Glycerate + NADH + H+ (R01752, EC 1.2.1.3). Catalysed by aldehyde dehydrogenase (NAD+): GWCH70_0808.
  CDP-diacylglycerol <=> Phosphatidylserine. CDP-diacylglycerol + L-Serine <=> CMP + Phosphatidylserine (R01800, EC 2.7.8.8). Catalysed by CDP-diacylglycerol---serine O-phosphatidyltransferase: GWCH70_2463.
  Phosphatidylserine <=> Phosphatidylethanolamine. Phosphatidylserine <=> Phosphatidylethanolamine + CO2 (R02055, EC 4.1.1.65). Catalysed by phosphatidylserine decarboxylase: GWCH70_2462.
  Phosphatidate <=> CDP-diacylglycerol. CTP + Phosphatidate <=> Diphosphate + CDP-diacylglycerol (R01799, EC 2.7.7.41). Catalysed by phosphatidate cytidylyltransferase: GWCH70_1146.
  Phosphatidate <=> 1-Acyl-sn-glycerol 3-phosphate. Phosphatidate + CoA <=> 1-Acyl-sn-glycerol 3-phosphate + Acyl-CoA (R02241, EC 2.3.1.51). Catalysed by 1-acyl-sn-glycerol-3-phosphate acyltransferase: GWCH70_2170.
  1,2-Diacyl-sn-glycerol <=> Phosphatidate. ATP + 1,2-Diacyl-sn-glycerol <=> ADP + Phosphatidate (R02240, EC 2.7.1.107). Catalysed by diacylglycerol kinase (ATP): GWCH70_0335.
  ADP <=> ATP. ATP + NDP <=> ADP + Nucleoside triphosphate (R00331, EC 2.7.4.6). Catalysed by nucleoside-diphosphate kinase: GWCH70_2148.
  L-Ornithine <=> L-Glutamate 5-semialdehyde. L-Ornithine + 2-Oxoglutarate <=> L-Glutamate 5-semialdehyde + L-Glutamate (R00667, EC 2.6.1.13). Catalysed by ornithine--oxo-acid transaminase: GWCH70_0686.
  L-Glutamate 5-semialdehyde <=> L-Glutamyl 5-phosphate. L-Glutamate 5-semialdehyde + Orthophosphate + NADP+ <=> L-Glutamyl 5-phosphate + NADPH + H+ (R03313, EC 1.2.1.41). Catalysed by glutamate-5-semialdehyde dehydrogenase: GWCH70_2017.
  N-Acetyl-L-glutamate 5-semialdehyde <=> N-Acetyl-L-glutamate 5-phosphate. N-Acetyl-L-glutamate 5-semialdehyde + Orthophosphate + NADP+ <=> N-Acetyl-L-glutamate 5-phosphate + NADPH + H+ (R03443, EC 1.2.1.38). Catalysed by N-acetyl-gamma-glutamyl-phosphate reductase: GWCH70_0736.
  S-Adenosylmethioninamine + Putrescine <=> Spermidine. S-Adenosylmethioninamine + Putrescine <=> 5'-Methylthioadenosine + Spermidine (R01920, EC 2.5.1.16). Catalysed by spermidine synthase: GWCH70_1627, GWCH70_3351.
  sn-Glycerol 3-phosphate <=> Glycerone phosphate. sn-Glycerol 3-phosphate + NAD+ <=> Glycerone phosphate + NADH + H+ (R00842, EC 1.1.1.94). Catalysed by glycerol-3-phosphate dehydrogenase (NAD(P)+): GWCH70_2158.
  sn-Glycerol 3-phosphate <=> Glycerone phosphate. sn-Glycerol 3-phosphate + NADP+ <=> Glycerone phosphate + NADPH + H+ (R00844, EC 1.1.1.94). Catalysed by glycerol-3-phosphate dehydrogenase (NAD(P)+): GWCH70_2158.
  sn-Glycerol 3-phosphate <=> Glycerone phosphate. sn-Glycerol 3-phosphate + FAD <=> Glycerone phosphate + FADH2 (R00848, EC 1.1.5.3). Catalysed by glycerol-3-phosphate dehydrogenase: GWCH70_2088.
  sn-Glycerol 3-phosphate <=> 1-Acyl-sn-glycerol 3-phosphate. Acyl phosphate + sn-Glycerol 3-phosphate <=> 1-Acyl-sn-glycerol 3-phosphate + Orthophosphate (R12241, EC 2.3.1.275). Catalysed by acyl phosphate:glycerol-3-phosphate acyltransferase: GWCH70_1592.
  D-Ribulose 5-phosphate <=> D-Xylulose 5-phosphate (R01529, EC 5.1.3.1). Catalysed by ribulose-phosphate 3-epimerase: GWCH70_1069.
  2-Polyprenyl-6-methoxy-1,4-benzoquinone <=> 2-Polyprenyl-3-methyl-6-methoxy-1,4-benzoquinone. 2-Polyprenyl-6-methoxy-1,4-benzoquinone + S-Adenosyl-L-methionine <=> 2-Polyprenyl-3-methyl-6-methoxy-1,4-benzoquinone + S-Adenosyl-L-homocysteine (R08774). Catalysed by demethylmenaquinone methyltransferase / 2-methoxy-6-polyprenyl-1,4-benzoquinol methylase: GWCH70_2150.
  D-Fructose 6-phosphate <=> D-Fructose 1,6-bisphosphate. ATP + D-Fructose 6-phosphate <=> ADP + D-Fructose 1,6-bisphosphate (R00756, EC 2.7.1.11). Catalysed by 6-phosphofructokinase 1: GWCH70_2686.
  D-Fructose 1,6-bisphosphate <=> Glycerone phosphate + D-Glyceraldehyde 3-phosphate (R01068, EC 4.1.2.13). Catalysed by fructose-bisphosphate aldolase, class II: GWCH70_3333.
  D-Glyceraldehyde 3-phosphate <=> Glycerone phosphate (R01015, EC 5.3.1.1). Catalysed by triosephosphate isomerase (TIM): GWCH70_2960.
  D-Glyceraldehyde 3-phosphate <=> 3-Phospho-D-glyceroyl phosphate. D-Glyceraldehyde 3-phosphate + Orthophosphate + NAD+ <=> 3-Phospho-D-glyceroyl phosphate + NADH + H+ (R01061, EC 1.2.1.12, 1.2.1.59). Catalysed by glyceraldehyde 3-phosphate dehydrogenase (phosphorylating): GWCH70_2962; glyceraldehyde-3-phosphate dehydrogenase (NAD(P)+) (phosphorylating): GWCH70_2670.
  D-Glyceraldehyde 3-phosphate <=> 3-Phospho-D-glyceroyl phosphate. D-Glyceraldehyde 3-phosphate + Orthophosphate + NADP+ <=> 3-Phospho-D-glyceroyl phosphate + NADPH + H+ (R01063, EC 1.2.1.59). Catalysed by glyceraldehyde-3-phosphate dehydrogenase (NAD(P)+) (phosphorylating): GWCH70_2670.
  D-Glyceraldehyde 3-phosphate + D-Fructose 6-phosphate <=> D-Erythrose 4-phosphate + D-Xylulose 5-phosphate. D-Fructose 6-phosphate + D-Glyceraldehyde 3-phosphate <=> D-Erythrose 4-phosphate + D-Xylulose 5-phosphate (R01067, EC 2.2.1.1). Catalysed by transketolase: GWCH70_1241.
  D-Glyceraldehyde 3-phosphate + Sedoheptulose 7-phosphate <=> D-Xylulose 5-phosphate + D-Ribose 5-phosphate. Sedoheptulose 7-phosphate + D-Glyceraldehyde 3-phosphate <=> D-Ribose 5-phosphate + D-Xylulose 5-phosphate (R01641, EC 2.2.1.1). Catalysed by transketolase: GWCH70_1241.
  D-Ribose 5-phosphate <=> 5-Phospho-alpha-D-ribose 1-diphosphate. ATP + D-Ribose 5-phosphate <=> AMP + 5-Phospho-alpha-D-ribose 1-diphosphate (R01049, EC 2.7.6.1). Catalysed by ribose-phosphate pyrophosphokinase: GWCH70_0046.
  D-Ribose 5-phosphate <=> D-Ribulose 5-phosphate (R01056, EC 5.3.1.6). Catalysed by ribose 5-phosphate isomerase B: GWCH70_3315.
  D-Glyceraldehyde 3-phosphate + Sedoheptulose 7-phosphate <=> D-Erythrose 4-phosphate + D-Fructose 6-phosphate. Sedoheptulose 7-phosphate + D-Glyceraldehyde 3-phosphate <=> D-Erythrose 4-phosphate + D-Fructose 6-phosphate (R08575, EC 2.2.1.2). Catalysed by transaldolase: GWCH70_3332.
  D-Fructose 6-phosphate <=> D-Fructose 1,6-bisphosphate. D-Fructose 1,6-bisphosphate + H2O <=> D-Fructose 6-phosphate + Orthophosphate (R00762, EC 3.1.3.11). Catalysed by fructose-1,6-bisphosphatase II: GWCH70_3330.
  2-Oxoadipate <=> Glutaryl-CoA. 2-Oxoadipate + CoA + NAD+ <=> Glutaryl-CoA + CO2 + NADH + H+ (R01933, EC 1.2.1.-). Catalysed by dihydrolipoyl dehydrogenase: GWCH70_0955, GWCH70_2306; 2-oxoglutarate dehydrogenase E2 component (dihydrolipoamide succinyltransferase): GWCH70_0920.
  Indole <=> L-Tryptophan. L-Serine + Indole <=> L-Tryptophan + H2O (R00674, EC 4.2.1.20). Catalysed by tryptophan synthase alpha chain: GWCH70_2138; tryptophan synthase beta chain: GWCH70_1440, GWCH70_2139.
  S-Adenosyl-L-methionine <=> S-Adenosylmethioninamine. S-Adenosyl-L-methionine + H+ <=> S-Adenosylmethioninamine + CO2 (R00178, EC 4.1.1.50). Catalysed by S-adenosylmethionine decarboxylase: GWCH70_2668.
  2,3,4,5-Tetrahydrodipicolinate <=> N-Acetyl-L-2-amino-6-oxopimelate. 2,3,4,5-Tetrahydrodipicolinate + Acetyl-CoA + H2O <=> N-Acetyl-L-2-amino-6-oxopimelate + CoA (R04364, EC 2.3.1.89). Catalysed by tetrahydrodipicolinate N-acetyltransferase: GWCH70_0944.
  L-Arginine <=> Urea + L-Ornithine. L-Arginine + H2O <=> L-Ornithine + Urea (R00551, EC 3.5.3.1). Catalysed by arginase: GWCH70_0153.
  L-Arginine <=> Agmatine. L-Arginine <=> Agmatine + CO2 (R00566, EC 4.1.1.19). Catalysed by arginine decarboxylase: GWCH70_0963.
  Agmatine <=> Putrescine. Agmatine + H2O <=> Putrescine + Urea (R01157, EC 3.5.3.11). Catalysed by agmatinase: GWCH70_3350.
  Propanoyl-CoA <=> (S)-Methylmalonyl-CoA. ATP + Propanoyl-CoA + HCO3- <=> ADP + Orthophosphate + (S)-Methylmalonyl-CoA (R01859, EC 6.4.1.3). Catalysed by propionyl-CoA carboxylase beta subunit: GWCH70_2284.
  Prephenate <=> 3-(4-Hydroxyphenyl)pyruvate. Prephenate + NAD+ <=> 3-(4-Hydroxyphenyl)pyruvate + CO2 + NADH + H+ (R01728, EC 1.3.1.12). Catalysed by prephenate dehydrogenase: GWCH70_2136.
  Isocitrate <=> Oxalosuccinate. Isocitrate + NADP+ <=> Oxalosuccinate + NADPH + H+ (R01899, EC 1.1.1.42). Catalysed by isocitrate dehydrogenase: GWCH70_0444, GWCH70_2678.
  Oxalosuccinate <=> 2-Oxoglutarate. Oxalosuccinate <=> 2-Oxoglutarate + CO2 (R00268, EC 1.1.1.42). Catalysed by isocitrate dehydrogenase: GWCH70_0444, GWCH70_2678.
  (S)-Malate <=> Oxaloacetate. (S)-Malate + Quinone <=> Oxaloacetate + Hydroquinone (R00361, EC 1.1.5.4). Catalysed by malate dehydrogenase (quinone): GWCH70_1433.
  (S)-Malate <=> Fumarate. (S)-Malate <=> Fumarate + H2O (R01082, EC 4.2.1.2). Catalysed by fumarate hydratase, class I: GWCH70_0425.
  D-Glucose 1-phosphate <=> alpha-D-Glucose 6-phosphate (R00959, EC 5.4.2.2). Catalysed by phosphoglucomutase: GWCH70_0528; phosphomannomutase / phosphoglucomutase: GWCH70_0362.
  alpha-D-Glucose 6-phosphate <=> beta-D-Glucose 6-phosphate (R02739, EC 5.3.1.9). Catalysed by glucose-6-phosphate isomerase: GWCH70_2857.
  beta-D-Glucose 6-phosphate <=> D-Glucono-1,5-lactone 6-phosphate. beta-D-Glucose 6-phosphate + NADP+ <=> D-Glucono-1,5-lactone 6-phosphate + NADPH + H+ (R02736, EC 1.1.1.363, 1.1.1.49). Catalysed by glucose-6-phosphate 1-dehydrogenase: GWCH70_2277.
  6-Phospho-D-gluconate <=> D-Ribulose 5-phosphate. 6-Phospho-D-gluconate + NADP+ <=> D-Ribulose 5-phosphate + CO2 + NADPH + H+ (R01528, EC 1.1.1.44). Catalysed by 6-phosphogluconate dehydrogenase: GWCH70_2279.
  6-Phospho-D-gluconate <=> D-Ribulose 5-phosphate. 6-Phospho-D-gluconate + NAD+ <=> D-Ribulose 5-phosphate + CO2 + NADH + H+ (R10221, EC 1.1.1.343). Catalysed by 6-phosphogluconate dehydrogenase: GWCH70_2279.
  beta-D-Glucose 6-phosphate <=> D-Glucono-1,5-lactone 6-phosphate. beta-D-Glucose 6-phosphate + NAD+ <=> D-Glucono-1,5-lactone 6-phosphate + NADH + H+ (R10907, EC 1.1.1.363). Catalysed by glucose-6-phosphate 1-dehydrogenase: GWCH70_2277.
  alpha-D-Glucose 6-phosphate <=> beta-D-Fructose 6-phosphate (R02740, EC 5.3.1.9). Catalysed by glucose-6-phosphate isomerase: GWCH70_2857.
  alpha-D-Glucose 6-phosphate <=> D-Fructose 6-phosphate (R13199, EC 5.3.1.9). Catalysed by glucose-6-phosphate isomerase: GWCH70_2857.
  D-Glucose 1-phosphate <=> D-Glucose 6-phosphate (R08639, EC 5.4.2.2). Catalysed by phosphoglucomutase: GWCH70_0528; phosphomannomutase / phosphoglucomutase: GWCH70_0362.
  D-Glucose 6-phosphate <=> D-Glucose. ATP + D-Glucose <=> ADP + D-Glucose 6-phosphate (R00299, EC 2.7.1.2). Catalysed by glucokinase: GWCH70_2378.
  D-Gluconic acid <=> 6-Phospho-D-gluconate. ATP + D-Gluconic acid <=> ADP + 6-Phospho-D-gluconate (R01737, EC 2.7.1.12). Catalysed by gluconokinase: GWCH70_1483.
  D-Glucose 6-phosphate <=> D-Fructose 6-phosphate (R00771, EC 5.3.1.9). Catalysed by glucose-6-phosphate isomerase: GWCH70_2857.
  1D-myo-Inositol 3-phosphate <=> myo-Inositol. 1D-myo-Inositol 3-phosphate + H2O <=> myo-Inositol + Orthophosphate (R01187, EC 3.1.3.25). Catalysed by myo-inositol-1(or 4)-monophosphatase: GWCH70_0967.
  Starch <=> Maltose + Dextrin. Starch <=> Dextrin + Maltose (R02112, EC 3.2.1.133). Catalysed by cyclomaltodextrinase / maltogenic alpha-amylase / neopullulanase: GWCH70_0693.
  Maltodextrin <=> Maltose. Maltodextrin + H2O <=> Maltose (R11262, EC 3.2.1.133). Catalysed by cyclomaltodextrinase / maltogenic alpha-amylase / neopullulanase: GWCH70_0693.
  L-Homoserine <=> O-Succinyl-L-homoserine. Succinyl-CoA + L-Homoserine <=> CoA + O-Succinyl-L-homoserine (R01777, EC 2.3.1.46). Catalysed by homoserine O-succinyltransferase/O-acetyltransferase: GWCH70_1567.
  O-Succinyl-L-homoserine <=> Succinate + L-Cystathionine. O-Succinyl-L-homoserine + L-Cysteine <=> L-Cystathionine + Succinate (R03260, EC 2.5.1.48). Catalysed by cystathionine gamma-synthase: GWCH70_0801.
  Succinate <=> Succinyl-CoA. ATP + Succinate + CoA <=> ADP + Orthophosphate + Succinyl-CoA (R00405, EC 6.2.1.5). Catalysed by succinyl-CoA synthetase alpha subunit: GWCH70_1100; succinyl-CoA synthetase beta subunit: GWCH70_1099.
  Succinate <=> Fumarate. Quinone + Succinate <=> Hydroquinone + Fumarate (R02164, EC 1.3.5.1). Catalysed by succinate dehydrogenase flavoprotein subunit: GWCH70_2606; succinate dehydrogenase iron-sulfur subunit: GWCH70_2605; succinate dehydrogenase cytochrome b subunit: GWCH70_2607.
  Succinate <=> Succinyl-CoA. Succinyl-CoA + Acetate <=> Acetyl-CoA + Succinate (R10343, EC 2.8.3.18). Catalysed by succinyl-CoA:acetate CoA-transferase: GWCH70_0438.
  L-Threonine <=> 2-Oxobutanoate. L-Threonine <=> 2-Oxobutanoate + Ammonia (R00996, EC 4.3.1.19). Catalysed by threonine dehydratase: GWCH70_1584, GWCH70_1852.
  Fe-coproporphyrin III <=> Coproporphyrin III. Fe-coproporphyrin III + 2 H+ <=> Coproporphyrin III + Fe2+ (R11329, EC 4.99.1.9). Catalysed by protoporphyrin/coproporphyrin ferrochelatase: GWCH70_0650.
  Aminofructose 6-phosphate <=> Iminoerythrose 4-phosphate. Aminofructose 6-phosphate + D-Ribose 5-phosphate <=> Iminoerythrose 4-phosphate + Sedoheptulose 7-phosphate (R06590, EC 2.2.1.1). Catalysed by transketolase: GWCH70_1241.
  AMP <=> ADP. ATP + AMP <=> 2 ADP (R00127, EC 2.7.4.3). Catalysed by adenylate kinase: GWCH70_0132.
  IMP <=> 1-(5'-Phosphoribosyl)-5-formamido-4-imidazolecarboxamide. IMP + H2O <=> 1-(5'-Phosphoribosyl)-5-formamido-4-imidazolecarboxamide (R01127, EC 3.5.4.10). Catalysed by phosphoribosylaminoimidazolecarboxamide formyltransferase / IMP cyclohydrolase: GWCH70_0263.
  IMP <=> Xanthosine 5'-phosphate. IMP + NAD+ + H2O <=> Xanthosine 5'-phosphate + NADH + H+ (R01130, EC 1.1.1.205). Catalysed by IMP dehydrogenase: GWCH70_0009.
  Xanthosine 5'-phosphate <=> Xanthine. Xanthosine 5'-phosphate + Diphosphate <=> Xanthine + 5-Phospho-alpha-D-ribose 1-diphosphate (R02142, EC 2.4.2.8). Catalysed by hypoxanthine phosphoribosyltransferase: GWCH70_0063.
  Xanthosine 5'-phosphate <=> Xanthosine. Xanthosine 5'-phosphate + H2O <=> Xanthosine + Orthophosphate (R02719, EC 3.1.3.5). Catalysed by 5'-nucleotidase: GWCH70_2912.
  Xanthosine <=> Xanthine. Xanthosine + Orthophosphate <=> Xanthine + alpha-D-Ribose 1-phosphate (R02297, EC 2.4.2.1). Catalysed by purine-nucleoside phosphorylase: GWCH70_2255; purine-nucleoside phosphorylase: GWCH70_1863.
  L-Asparagine <=> L-Aspartate. L-Asparagine + H2O <=> L-Aspartate + Ammonia (R00485, EC 3.5.1.1). Catalysed by L-asparaginase: GWCH70_2181.
  Sulfate <=> Adenylyl sulfate. ATP + Sulfate <=> Diphosphate + Adenylyl sulfate (R00529, EC 2.7.7.4). Catalysed by sulfate adenylyltransferase: GWCH70_0412.
  L-Asparagine <=> L-Aspartate. ATP + L-Aspartate + L-Glutamine + H2O <=> AMP + Diphosphate + L-Asparagine + L-Glutamate (R00578, EC 6.3.5.4). Catalysed by asparagine synthase (glutamine-hydrolysing): GWCH70_0690, GWCH70_2776.
  (S)-Lactate <=> Pyruvate. (S)-Lactate + NAD+ <=> Pyruvate + NADH + H+ (R00703, EC 1.1.1.27). Catalysed by L-lactate dehydrogenase: GWCH70_0489.
  Ethanol <=> Acetaldehyde. Ethanol + NAD+ <=> Acetaldehyde + NADH + H+ (R00754, EC 1.1.1.1). Catalysed by alcohol dehydrogenase, propanol-preferring: GWCH70_0885.
  5-Phosphoribosylamine <=> 5-Phospho-alpha-D-ribose 1-diphosphate. 5-Phosphoribosylamine + Diphosphate + L-Glutamate <=> L-Glutamine + 5-Phospho-alpha-D-ribose 1-diphosphate + H2O (R01072, EC 2.4.2.14). Catalysed by amidophosphoribosyltransferase: GWCH70_0260.
  L-Leucine <=> 4-Methyl-2-oxopentanoate. L-Leucine + H2O + NAD+ <=> 4-Methyl-2-oxopentanoate + Ammonia + NADH + H+ (R01088, EC 1.4.1.9). Catalysed by leucine dehydrogenase: GWCH70_2308.
  L-Leucine <=> 4-Methyl-2-oxopentanoate. L-Leucine + 2-Oxoglutarate <=> 4-Methyl-2-oxopentanoate + L-Glutamate (R01090, EC 2.6.1.42). Catalysed by branched-chain amino acid aminotransferase: GWCH70_2597.
  Butanoyl-CoA <=> Crotonoyl-CoA. Butanoyl-CoA + FAD <=> FADH2 + Crotonoyl-CoA (R01175, EC 1.3.8.1, 1.3.8.7). Catalysed by butyryl-CoA dehydrogenase: GWCH70_3341; acyl-CoA dehydrogenase: GWCH70_0925, GWCH70_1226.
  beta-D-Glucose <=> beta-D-Glucose 6-phosphate. ATP + beta-D-Glucose <=> ADP + beta-D-Glucose 6-phosphate (R01600, EC 2.7.1.2). Catalysed by glucokinase: GWCH70_2378.
  Apo-[acyl-carrier protein] <=> Acyl-carrier protein. CoA + Apo-[acyl-carrier protein] <=> Adenosine 3',5'-bisphosphate + Acyl-carrier protein (R01625, EC 2.7.8.7). Catalysed by holo-[acyl-carrier protein] synthase: GWCH70_0208.
  alpha-D-Glucose <=> alpha-D-Glucose 6-phosphate. ATP + alpha-D-Glucose <=> ADP + alpha-D-Glucose 6-phosphate (R01786, EC 2.7.1.2). Catalysed by glucokinase: GWCH70_2378.
  N-Acetylornithine <=> N-Acetyl-L-glutamate 5-semialdehyde. N-Acetylornithine + 2-Oxoglutarate <=> N-Acetyl-L-glutamate 5-semialdehyde + L-Glutamate (R02283, EC 2.6.1.11). Catalysed by acetylornithine/N-succinyldiaminopimelate aminotransferase: GWCH70_0739.
  N6-Acetyl-LL-2,6-diaminoheptanedioate <=> LL-2,6-Diaminoheptanedioate. N6-Acetyl-LL-2,6-diaminoheptanedioate + H2O <=> Acetate + LL-2,6-Diaminoheptanedioate (R02733, EC 3.5.1.47). Catalysed by N-acetyldiaminopimelate deacetylase: GWCH70_0945.
  (R,R)-Butane-2,3-diol <=> (R)-Acetoin. (R,R)-Butane-2,3-diol + NAD+ <=> (R)-Acetoin + NADH + H+ (R02946, EC 1.1.1.4). Catalysed by (R,R)-butanediol dehydrogenase / meso-butanediol dehydrogenase / diacetyl reductase: GWCH70_0355, GWCH70_3324.
  (S)-3-Hydroxybutanoyl-CoA <=> Crotonoyl-CoA. (S)-3-Hydroxybutanoyl-CoA <=> Crotonoyl-CoA + H2O (R03026, EC 4.2.1.150). Catalysed by short-chain-enoyl-CoA hydratase: GWCH70_1837.
  (S)-2-Methylbutanoyl-CoA <=> 2-Methylbut-2-enoyl-CoA. (S)-2-Methylbutanoyl-CoA + Acceptor <=> 2-Methylbut-2-enoyl-CoA + Reduced acceptor (R03172, EC 1.3.8.1, 1.3.8.7). Catalysed by butyryl-CoA dehydrogenase: GWCH70_3341; acyl-CoA dehydrogenase: GWCH70_0925, GWCH70_1226.
  Links (S)-2-Methylbutanoyl-CoA and CoA. (S)-2-Methylbutanoyl-CoA + Enzyme N6-(dihydrolipoyl)lysine <=> CoA + [Dihydrolipoyllysine-residue (2-methylpropanoyl)transferase] S-(2-methylbutanoyl)dihydrolipoyllysine (R03174, EC 2.3.1.168). Catalysed by 2-oxoisovalerate dehydrogenase E2 component (dihydrolipoyl transacylase): GWCH70_2303.
  5-Phosphoribosylamine <=> 5'-Phosphoribosylglycinamide. ATP + 5-Phosphoribosylamine + Glycine <=> ADP + Orthophosphate + 5'-Phosphoribosylglycinamide (R04144, EC 6.3.4.13). Catalysed by phosphoribosylamine---glycine ligase: GWCH70_0264.
  5'-Phosphoribosylglycinamide <=> 5'-Phosphoribosyl-N-formylglycinamide. 10-Formyltetrahydrofolate + 5'-Phosphoribosylglycinamide <=> Tetrahydrofolate + 5'-Phosphoribosyl-N-formylglycinamide (R04325, EC 2.1.2.2). Catalysed by phosphoribosylglycinamide formyltransferase 1: GWCH70_0262.
  5'-Phosphoribosyl-N-formylglycinamide <=> 2-(Formamido)-N1-(5'-phosphoribosyl)acetamidine. ATP + 5'-Phosphoribosyl-N-formylglycinamide + L-Glutamine + H2O <=> ADP + Orthophosphate + 2-(Formamido)-N1-(5'-phosphoribosyl)acetamidine + L-Glutamate (R04463, EC 6.3.5.3). Catalysed by phosphoribosylformylglycinamidine synthase subunit PurS: GWCH70_0257; phosphoribosylformylglycinamidine synthase subunit PurQ / glutaminase: GWCH70_0258; phosphoribosylformylglycinamidine synthase subunit PurL: GWCH70_0259.
  2-(Formamido)-N1-(5'-phosphoribosyl)acetamidine <=> Aminoimidazole ribotide. ATP + 2-(Formamido)-N1-(5'-phosphoribosyl)acetamidine <=> ADP + Orthophosphate + Aminoimidazole ribotide (R04208, EC 6.3.3.1). Catalysed by phosphoribosylformylglycinamidine cyclo-ligase: GWCH70_0261.
  Aminoimidazole ribotide <=> 5-Carboxyamino-1-(5-phospho-D-ribosyl)imidazole. ATP + Aminoimidazole ribotide + HCO3- <=> ADP + Orthophosphate + 5-Carboxyamino-1-(5-phospho-D-ribosyl)imidazole (R07404, EC 6.3.4.18). Catalysed by 5-(carboxyamino)imidazole ribonucleotide synthase: GWCH70_0254.
  5-Carboxyamino-1-(5-phospho-D-ribosyl)imidazole <=> 1-(5-Phospho-D-ribosyl)-5-amino-4-imidazolecarboxylate (R07405, EC 5.4.99.18). Catalysed by 5-(carboxyamino)imidazole ribonucleotide mutase: GWCH70_0253.
  1-(5-Phospho-D-ribosyl)-5-amino-4-imidazolecarboxylate <=> 1-(5'-Phosphoribosyl)-5-amino-4-(N-succinocarboxamide)-imidazole. ATP + 1-(5-Phospho-D-ribosyl)-5-amino-4-imidazolecarboxylate + L-Aspartate <=> ADP + Orthophosphate + 1-(5'-Phosphoribosyl)-5-amino-4-(N-succinocarboxamide)-imidazole (R04591, EC 6.3.2.6). Catalysed by phosphoribosylaminoimidazole-succinocarboxamide synthase: GWCH70_0256.
  1-(5'-Phosphoribosyl)-5-amino-4-(N-succinocarboxamide)-imidazole <=> 1-(5'-Phosphoribosyl)-5-amino-4-imidazolecarboxamide. 1-(5'-Phosphoribosyl)-5-amino-4-(N-succinocarboxamide)-imidazole <=> Fumarate + 1-(5'-Phosphoribosyl)-5-amino-4-imidazolecarboxamide (R04559, EC 4.3.2.2). Catalysed by adenylosuccinate lyase: GWCH70_0255.
  1-(5'-Phosphoribosyl)-5-amino-4-imidazolecarboxamide <=> 1-(5'-Phosphoribosyl)-5-formamido-4-imidazolecarboxamide. 10-Formyltetrahydrofolate + 1-(5'-Phosphoribosyl)-5-amino-4-imidazolecarboxamide <=> Tetrahydrofolate + 1-(5'-Phosphoribosyl)-5-formamido-4-imidazolecarboxamide (R04560, EC 2.1.2.3). Catalysed by phosphoribosylaminoimidazolecarboxamide formyltransferase / IMP cyclohydrolase: GWCH70_0263.
  N6-Acetyl-LL-2,6-diaminoheptanedioate <=> N-Acetyl-L-2-amino-6-oxopimelate. N6-Acetyl-LL-2,6-diaminoheptanedioate + 2-Oxoglutarate <=> N-Acetyl-L-2-amino-6-oxopimelate + L-Glutamate (R04467, EC 2.6.1.-). Catalysed by aminotransferase: GWCH70_0931.
  2-Octaprenyl-6-methoxy-1,4-benzoquinone <=> 2-Octaprenyl-3-methyl-6-methoxy-1,4-benzoquinone. 2-Octaprenyl-6-methoxy-1,4-benzoquinone + S-Adenosyl-L-methionine <=> 2-Octaprenyl-3-methyl-6-methoxy-1,4-benzoquinone + S-Adenosyl-L-homocysteine (R04990). Catalysed by demethylmenaquinone methyltransferase / 2-methoxy-6-polyprenyl-1,4-benzoquinol methylase: GWCH70_2150.
  meso-2,3-Butanediol <=> (S)-Acetoin. meso-2,3-Butanediol + NAD+ <=> (S)-Acetoin + NADH + H+ (R10504, EC 1.1.1.-). Catalysed by (R,R)-butanediol dehydrogenase / meso-butanediol dehydrogenase / diacetyl reductase: GWCH70_0355, GWCH70_3324.
  UDP-glucose <=> D-Glucose 1-phosphate. UTP + D-Glucose 1-phosphate <=> Diphosphate + UDP-glucose (R00289, EC 2.7.7.9). Catalysed by UTP--glucose-1-phosphate uridylyltransferase: GWCH70_3268.
  UDP-glucose <=> Amylose. UDP-glucose + Amylose <=> UDP + Amylose (R00292, EC 2.4.1.11). Catalysed by glycogen synthase: GWCH70_3118.
  D-Fructose <=> D-Fructose 6-phosphate. ATP + D-Fructose <=> ADP + D-Fructose 6-phosphate (R00760, EC 2.7.1.4). Catalysed by fructokinase: GWCH70_3152.
  Sucrose <=> D-Fructose. Sucrose + H2O <=> D-Fructose + D-Glucose (R00801, EC 3.2.1.20). Catalysed by alpha-glucosidase: GWCH70_0601, GWCH70_0704.
  (S)-3-Methyl-2-oxopentanoic acid + Enzyme N6-(lipoyl)lysine <=> [Dihydrolipoyllysine-residue (2-methylpropanoyl)transferase] S-(2-methylbutanoyl)dihydrolipoyllysine + CO2 (R04225, EC 1.2.4.4). Catalysed by 2-oxoisovalerate dehydrogenase E1 component subunit alpha: GWCH70_2305; 2-oxoisovalerate dehydrogenase E1 component subunit beta: GWCH70_2304.
  Enzyme N6-(dihydrolipoyl)lysine + NAD+ <=> Enzyme N6-(lipoyl)lysine + NADH + H+ (R07618, EC 1.8.1.4). Catalysed by dihydrolipoyl dehydrogenase: GWCH70_0955, GWCH70_2306.

[Other genes on the map]
  GWCH70_1079: fatty acid/phospholipid synthesis protein PlsX [K03621; EC 2.3.1.274]

[Modules complete in this genome]
  Lysine biosynthesis, DAP aminotransferase pathway, aspartate => lysine (M00527)
  Valine/isoleucine biosynthesis, pyruvate => valine / 2-oxobutanoate => isoleucine (M00019)
  Cysteine biosynthesis, serine => cysteine (M00021)
  Shikimate pathway, phosphoenolpyruvate + erythrose-4P => chorismate (M00022)
  Riboflavin biosynthesis, plants and bacteria, GTP => riboflavin/FMN/FAD (M00125)
  C10-C20 isoprenoid biosynthesis, bacteria (M00364)
  Histidine biosynthesis, PRPP => histidine (M00026)
  Glyoxylate cycle (M00012)
  Menaquinone biosynthesis, chorismate (+ polyprenyl-PP) => menaquinol (M00116)
  Pantothenate biosynthesis, valine/L-aspartate => pantothenate (M00119)
  Threonine biosynthesis, aspartate => homoserine => threonine (M00018)
  C5 isoprenoid biosynthesis, non-mevalonate pathway (M00096)
  Leucine biosynthesis, 2-oxoisovalerate => 2-oxoisocaproate (M00432)
  Siroheme biosynthesis, glutamyl-tRNA => siroheme (M00846)

[Related pathways]
  Glycolysis / Gluconeogenesis; Citrate cycle (TCA cycle); Pentose phosphate pathway; Ascorbate and aldarate metabolism; Ubiquinone and other terpenoid-quinone biosynthesis; Arginine biosynthesis; Purine metabolism; Alanine, aspartate and glutamate metabolism; Glycine, serine and threonine metabolism; Monobactam biosynthesis; Cysteine and methionine metabolism; Valine, leucine and isoleucine degradation; Valine, leucine and isoleucine biosynthesis; Lysine biosynthesis; Carbapenem biosynthesis; Histidine metabolism; Tryptophan metabolism; Phenylalanine, tyrosine and tryptophan biosynthesis; Novobiocin biosynthesis; Cyanoamino acid metabolism; Starch and sucrose metabolism; Streptomycin biosynthesis; Glycerophospholipid metabolism; alpha-Linolenic acid metabolism; Glyoxylate and dicarboxylate metabolism; Butanoate metabolism; Riboflavin metabolism; Pantothenate and CoA biosynthesis; Porphyrin metabolism; Terpenoid backbone biosynthesis; Biosynthesis of various plant secondary metabolites
